Organism: Saccharomyces cerevisiae
Category: Metabolic

Reactions and transport:
1. Hydrogen Ion + Glycerone phosphate + NADPH => NADP + Glycerol 3-phosphate
2. (2E)-Hexadecenoyl-CoA + Glycerol 3-phosphate => Coenzyme A + 1-palmitoylglycerol 3-phosphate; catalysed by Glycerol-3-phosphate O-acyltransferase (GPT2, SCT1)
3. Palmityl-CoA + 1-palmitoylglycerol 3-phosphate => Coenzyme A + PA(14:0/16:1(11Z)); catalysed by oleoyl-CoA: lysophosphatidate acyltransferase (LOA1, ALE1, TGL4, SLC1, TGL5)
4. Transport: PA(14:0/16:1(11Z)) [Mitochondrial Outer Membrane] => PA(14:0/16:1(11Z)) [Inner Membrane]; transporter: Ups1/Mdm35p heterodimer (UPS1, MDM35)
5. Transport: PA(14:0/16:1(11Z)) [Endoplasmic Reticulum] => PA(14:0/16:1(11Z)) [Mitochondrial Outer Membrane]; transporter: ERMES COMPLEX (MMM1, MDM12, MDM10, MDM34)
6. PA(14:0/16:1(11Z)) + Cytidine triphosphate + Hydrogen Ion => CDP-DG(14:0/16:1(11Z)) + Pyrophosphate; catalysed by Phosphatidate cytidylyltransferase (CDS1, TAM41); EC 2.7.7.41
7. CDP-DG(14:0/16:1(11Z)) + Glycerol 3-phosphate => Cytidine monophosphate + Hydrogen Ion + PGP(14:0/16:1(11Z)); catalysed by CDP-diacylglycerol--glycerol-3-phosphate 3-phosphatidyltransferase (PGS1); EC 2.7.8.5
8. Water + PGP(14:0/16:1(11Z)) => PG(14:0/16:1(11Z)) + Phosphate; catalysed by Phosphatidylglycerophosphatase GEP4, mitochondrial (GEP4); EC 3.1.3.27
9. PG(14:0/16:1(11Z)) + CDP-DG(18:1(9Z)/20:1(11Z)) => Cytidine monophosphate + CL(14:0/16:1(11Z)/18:1(9Z)/20:1(11Z)) + Hydrogen Ion; catalysed by Cardiolipin synthase (CMP-forming) (CRD1); EC 2.7.8.41
10. CL(14:0/16:1(11Z)/18:1(9Z)/20:1(11Z)) => CL(14:0/16:1(11Z)/18:1(9Z)/20:1(11Z)) (the change is not specified)
11. CL(14:0/16:1(11Z)/18:1(9Z)/20:1(11Z)) => 1-MLCL(0:0/16:0/16:0/16:0); catalysed by lipase Cldp1 (CENPK1137D_3078)
12. 1-MLCL(0:0/16:0/16:0/16:0) => 2-MLCL(16:0/16:0/16:0/0:0)
13. 2-MLCL(16:0/16:0/16:0/0:0) => 2-MLCL(16:0/16:0/16:0/0:0) (the change is not specified)
14. 2-MLCL(16:0/16:0/16:0/0:0) => CL(14:0/16:1(11Z)/18:1(9Z)/20:1(11Z)); catalysed by transacylase Taz1p (CENPK1137D_1833)

Proteins:
Glycerol-3-phosphate O-acyltransferase 2 (GPT2, P36148); Glycerol-3-phosphate O-acyltransferase 1 (SCT1, P32784); acyl-CoA:lyso-phospholipid acyltransferase (ALE1, Q08548); Probable 1-acyl-sn-glycerol-3-phosphate acyltransferase (SLC1, P33333); Lipase 4 (TGL4, P36165); Lysophosphatidic acid:oleoyl-CoA acyltransferase 1 (LOA1, Q06508); Lipase 5 (TGL5, Q12043); CDP-diacylglycerol--glycerol-3-phosphate 3-phosphatidyltransferase (PGS1, P25578); Phosphatidate cytidylyltransferase, mitochondrial (TAM41, P53230); Phosphatidylglycerophosphatase GEP4, mitochondrial (GEP4, P38812); Protein UPS1, mitochondrial (UPS1, Q05776); Mitochondrial distribution and morphology protein 34 (MDM34, P53083); Phosphatidate cytidylyltransferase (CDS1, P38221); Mitochondrial distribution and morphology protein 35 (MDM35, O60200); Maintenance of mitochondrial morphology protein 1 (MMM1, P41800); Mitochondrial distribution and morphology protein 10 (MDM10, P18409); Mitochondrial distribution and morphology protein 12 (MDM12, Q92328); Cardiolipin synthase (CMP-forming) (CRD1, Q07560); lipase Cldp1 (CENPK1137D_3078, N1P9W4); transacylase Taz1p (CENPK1137D_1833, N1NWI7)

Metabolites:
(2E)-Hexadecenoyl-CoA; 1-MLCL(0:0/16:0/16:0/16:0); 1-palmitoylglycerol 3-phosphate; 2-MLCL(16:0/16:0/16:0/0:0); CDP-DG(14:0/16:1(11Z)); CDP-DG(18:1(9Z)/20:1(11Z)); CL(14:0/16:1(11Z)/18:1(9Z)/20:1(11Z)); Coenzyme A; Cytidine monophosphate; Cytidine triphosphate; Glycerol 3-phosphate; Glycerone phosphate; Hydrogen Ion; NADP; NADPH; PA(14:0/16:1(11Z)); PG(14:0/16:1(11Z)); PGP(14:0/16:1(11Z)); Palmityl-CoA; Phosphate; Pyrophosphate; Water

Description:
The biosynthesis of cardiolipin (CL) begins in the endoplasmic reticulum. Glycerone phosphate interacts with an NADPH resulting in the release of NADP and glycerol 3-phosphate. Glycerol 3-phosphate reacts with glycerol-3-phosphate O-acyltransferase resulting in the release of 1-acyl-sn-glycerol 3-phosphate (lysophosphatidic acid or LysoPA). The resulting compound reacts with an acyl-CoA via lysophosphatidate acyltransferase, resulting in the release of a phosphatidic acid (PA or 1,2-diacyl-sn-glycerol 3-phosphate). Phosphatidic acid is transported to the mitochondrial outer membrane. Once in, it gets transported into the mitochondrial inner membrane. The phosphatidic acid reacts with cytidine triphosphate through a phosphatidate cytidyltransferase resulting in the release of a CDP-diacylglycerol (CDP-DG). The resulting compound reacts with a glycerol 3-phosphate through a CDP-diacylglycerol-glycerol-3-phosphate 3-phosphatidyltransferase resulting in the release of cytidine monophosphate and phosphatidylglycerophosphate (PGP). PGP reacts with phosphatidylglycerophosphatase GEP4 resulting in the release of phosphatidylglycerol (PG). PG reacts with a CDP-DG through a cardiolipin synthase resulting in the release of CL and cytidine monophosphate. Cardiolipin remodelling begins with the removal of an acyl chain to form 1-monolysocardiolipin (1-MLCL) via the lipase Cld1p. This is followed by the enzyme Taz1p transferring an acyl chain from a phospholipid (e.g. phosphatidylcholine) to reform cardiolipin.

Pathway: Cardiolipin Biosynthesis CL(14:0/16:1(11Z)/18:1(9Z)/20:1(11Z)) (SMP0008262, PW009120)